One subsystem of 1720313.0 (lanl/friendlyNets), a genome-scale metabolic model of Bittarella massiliensis (ex Durand et al. 2017): 8 reactions and 6 genes.
The model file names no subsystems; reactions are grouped by the subsystem or pathway that their identifiers have in BiGG, VMH, KEGG or MetaCyc, so a group may be only a fragment of its pathway.

reaction | equation | compartment | EC | gene rule | PMID
CoA:apo-[acyl-carrier-protein] pantetheinephosphotransferase | apo-ACP + CoA <=> Adenosine 3-5-bisphosphate + ACP | cytosol | 2.7.8.-, 2.7.8.7 | WP_243148029.1 | -
ATP:pantothenate 4'-phosphotransferase | PAN + ATP => ADP + H+ + 4-phosphopantothenate | cytosol | 2.7.1.33 | WP_009324138.1 or WP_161213517.1 or WP_021658371.1 | -
(R)-4'-Phosphopantothenate:L-cysteine ligase | CTP + L-Cysteine + 4-phosphopantothenate => (R)-4'-Phosphopantothenoyl-L-cysteine + PPi + CMP + 2 H+ | cytosol | 6.3.2.5 | WP_044992064.1 | -
N-[(R)-4'-Phosphopantothenoyl]-L-cysteine carboxy-lyase | H+ + (R)-4'-Phosphopantothenoyl-L-cysteine => CO2 + Phosphopantetheine | cytosol | 4.1.1.36 | WP_044992064.1 | -
ATP:pantetheine-4'-phosphate adenylyltransferase | Phosphopantetheine + ATP => Dephospho-CoA + PPi | cytosol | 2.7.7.3 | WP_021661160.1 | -
(R)-4'-Phosphopantothenate:L-cysteine ligase | ATP + L-Cysteine + 4-phosphopantothenate => PPi + AMP + 2 H+ + (R)-4'-Phosphopantothenoyl-L-cysteine | cytosol | 6.3.2.5, 6.3.2.51 | WP_044992064.1 | -
ATP:pantothenate 4'-phosphotransferase | N-Pantothenoylcysteine + ATP => ADP + H+ + (R)-4'-Phosphopantothenoyl-L-cysteine | cytosol | 2.7.1.33 | WP_009324138.1 or WP_161213517.1 or WP_021658371.1 | -
ATP:pantothenate 4'-phosphotransferase | Pantetheine + ATP => ADP + H+ + Phosphopantetheine | cytosol | 2.7.1.33, 2.7.1.34 | WP_009324138.1 or WP_161213517.1 or WP_021658371.1 | -

Subsystem: Pantothenate and CoA biosynthesis